Photosynthesis - Microcystis sp. BLCC-F210
KEGG pathway mibl00195
Organism: Microcystis sp. BLCC-F210 (Prokaryotes > Bacteria > Cyanobacteriota > Microcystis)
Genes are placed on KEGG's reference pathway by orthology. The organism may not use every step.
Only part of this genome's gene assignments is listed here.
Class: Metabolism > Energy metabolism

## Reactions
* Plastoquinol + Oxidized plastocyanin => Plastoquinone + Reduced plastocyanin. Plastoquinol + 2 Oxidized plastocyanin + 2 H+ <=> Plastoquinone + 2 Reduced plastocyanin + 4 H+ (R03817, EC 7.1.1.6). Catalysed by cytochrome b6-f complex iron-sulfur subunit: petC (ACE3JL_20535).
* Plastoquinone + H2O => Plastoquinol + Oxygen. 2 H2O + 2 Plastoquinone + 4 hn <=> Oxygen + 2 Plastoquinol (R09503, EC 1.10.3.9). Catalysed by photosystem II P680 reaction center D2 protein: psbD (ACE3JL_00525), psbD (ACE3JL_07910).
* Reduced plastocyanin + Oxidized ferredoxin => Oxidized plastocyanin + Reduced ferredoxin. Reduced plastocyanin + Oxidized ferredoxin + hn <=> Oxidized plastocyanin + Reduced ferredoxin (R09542, EC 1.97.1.12). Catalysed by photosystem I P700 chlorophyll a apoprotein A1: psaA (ACE3JL_13120); photosystem I P700 chlorophyll a apoprotein A2: psaB (ACE3JL_13125); photosystem I iron-sulfur center: psaC (ACE3JL_13960).

## Other genes on the map
* atpB (ACE3JL_04020): F-type H+-transporting ATPase subunit a [K02108]
* atpE (ACE3JL_04025): F-type H+-transporting ATPase subunit c [K02110]
* atpA (ACE3JL_04045): F-type H+/Na+-transporting ATPase subunit alpha [K02111; EC 7.1.2.2, 7.2.2.1]
* atpD (ACE3JL_23180): F-type H+/Na+-transporting ATPase subunit beta [K02112; EC 7.1.2.2, 7.2.2.1]
* atpH (ACE3JL_04040): F-type H+-transporting ATPase subunit delta [K02113]
* atpC (ACE3JL_23175): F-type H+-transporting ATPase subunit epsilon [K02114]
* petA (ACE3JL_20540): apocytochrome f [K02634]
* petB (ACE3JL_22665): cytochrome b6 [K02635]
* petD (ACE3JL_22670): cytochrome b6-f complex subunit 4 [K02637]
* petE (ACE3JL_22855): plastocyanin [K02638]
* petG (ACE3JL_12295): cytochrome b6-f complex subunit 5 [K02640]
* petL (ACE3JL_19310): cytochrome b6-f complex subunit 6 [K02642]
* psaJ (ACE3JL_12915): photosystem I subunit IX [K02697]
* psaK (ACE3JL_07855): photosystem I subunit X [K02698]
* psaK (ACE3JL_22125): photosystem I subunit X [K02698]
* psbB (ACE3JL_22445): photosystem II CP47 chlorophyll apoprotein [K02704]
* psbC (ACE3JL_00530): photosystem II CP43 chlorophyll apoprotein [K02705]
* psbE (ACE3JL_22425): photosystem II cytochrome b559 subunit alpha [K02707]
* psbF (ACE3JL_22430): photosystem II cytochrome b559 subunit beta [K02708]
* psbH (ACE3JL_03670): photosystem II PsbH protein [K02709]
* psbX (ACE3JL_10090): photosystem II PsbX protein [K02722]
* psb27 (ACE3JL_20750): photosystem II Psb27 protein [K08902]
* psb28 (ACE3JL_02125): photosystem II Psb28-2 protein [K08904]
* petJ (ACE3JL_22860): cytochrome c6 [K08906]

## Modules complete in this genome
* F-type ATPase, prokaryotes and chloroplasts (M00157)
* Photosystem II (M00161)
